KBase model GCF_001729485.1: Fatty acid elongation
Organism: Streptomyces lydicus
18 reactions and 24 genes.
The model file names no subsystems; reactions are grouped by the subsystem or pathway that their identifiers have in BiGG, VMH, KEGG or MetaCyc, so a group may be only a fragment of its pathway.

1. (S)-3-Hydroxyhexadecanoyl-CoA:NAD+ oxidoreductase (rxn03239_c0), EC 1.1.1.211, 1.1.1.35
   NAD + (S)-3-Hydroxyhexadecanoyl-CoA <=> NADH + H+ + 3-Oxopalmitoyl-CoA  (cytosol)
   Genes: SL103_RS26175 and SL103_RS11550 and SL103_RS29015 and SL103_RS23785 and SL103_RS24350 and SL103_RS23430

2. myristoyl-CoA:acetylCoA C-myristoyltransferase (rxn02804_c0), EC 2.3.1.155, 2.3.1.16
   Acetyl-CoA + Myristoyl-CoA <=> CoA + 3-Oxopalmitoyl-CoA  (cytosol)
   Genes: SL103_RS22275 and SL103_RS25690 and SL103_RS28945 and SL103_RS23790 and SL103_RS03885 and SL103_RS26170 and SL103_RS15010 and SL103_RS26125

3. Hexanoyl-CoA:acetyl-CoA C-acyltransferase (rxn03248_c0), EC 2.3.1.16
   Acetyl-CoA + Hexanoyl-CoA <=> CoA + 3-Oxooctanoyl-CoA  (cytosol)
   Genes: SL103_RS22275 and SL103_RS25690 and SL103_RS28945 and SL103_RS23790 and SL103_RS03885 and SL103_RS26170 and SL103_RS15010 and SL103_RS26125

4. (S)-Hydroxyoctanoyl-CoA:NAD+ oxidoreductase (rxn03246_c0), EC 1.1.1.211, 1.1.1.35
   NAD + (S)-Hydroxyoctanoyl-CoA <=> NADH + H+ + 3-Oxooctanoyl-CoA  (cytosol)
   Genes: SL103_RS26175 and SL103_RS11550 and SL103_RS29015 and SL103_RS23785 and SL103_RS24350 and SL103_RS23430

5. (S)-Hydroxydecanoyl-CoA hydro-lyase (rxn03245_c0), EC 4.2.1.17, 4.2.1.74
   (S)-Hydroxydecanoyl-CoA <=> H2O + (2E)-Decenoyl-CoA  (cytosol)
   Genes: SL103_RS26175 and SL103_RS30120 and SL103_RS13410 and SL103_RS28665 and SL103_RS23330 and SL103_RS02635 and SL103_RS09960 and SL103_RS23690 and SL103_RS26360

6. (S)-3-Hydroxydodecanoyl-CoA hydro-lyase (rxn02911_c0), EC 4.2.1.17, 4.2.1.74
   (S)-3-Hydroxydodecanoyl-CoA <=> H2O + (2E)-Dodecenoyl-CoA  (cytosol)
   Genes: SL103_RS26175 and SL103_RS30120 and SL103_RS13410 and SL103_RS28665 and SL103_RS23330 and SL103_RS02635 and SL103_RS09960 and SL103_RS23690 and SL103_RS26360

7. (S)-3-Hydroxytetradecanoyl-CoA:NAD+ oxidoreductase (rxn06777_c0), EC 1.1.1.211, 1.1.1.35
   NAD + (S)-3-Hydroxytetradecanoyl-CoA <=> NADH + H+ + 3-Oxotetradecanoyl-CoA  (cytosol)
   Genes: SL103_RS26175 and SL103_RS11550 and SL103_RS29015 and SL103_RS23785 and SL103_RS24350 and SL103_RS23430

8. Lauroyl-CoA:acetyl-CoA C-acyltransferase (rxn06510_c0), EC 2.3.1.16
   Acetyl-CoA + Lauroyl-CoA <=> CoA + 3-Oxotetradecanoyl-CoA  (cytosol)
   Genes: SL103_RS22275 and SL103_RS25690 and SL103_RS28945 and SL103_RS23790 and SL103_RS03885 and SL103_RS26170 and SL103_RS15010 and SL103_RS26125

9. (S)-3-Hydroxyhexadecanoyl-CoA hydro-lyase (rxn03240_c0), EC 4.2.1.17, 4.2.1.74
   (S)-3-Hydroxyhexadecanoyl-CoA <=> H2O + (2E)-Hexadecenoyl-CoA  (cytosol)
   Genes: SL103_RS26175 and SL103_RS30120 and SL103_RS13410 and SL103_RS28665 and SL103_RS23330 and SL103_RS02635 and SL103_RS09960 and SL103_RS23690 and SL103_RS26360

10. (S)-Hydroxydecanoyl-CoA:NAD+ oxidoreductase (rxn03244_c0), EC 1.1.1.211, 1.1.1.35
   NAD + (S)-Hydroxydecanoyl-CoA <=> NADH + H+ + 3-Oxodecanoyl-CoA  (cytosol)
   Genes: SL103_RS26175 and SL103_RS11550 and SL103_RS29015 and SL103_RS23785 and SL103_RS24350 and SL103_RS23430

11. Octanoyl-CoA:acetyl-CoA C-acyltransferase (rxn02680_c0), EC 2.3.1.16
   Acetyl-CoA + Octanoyl-CoA <=> CoA + 3-Oxodecanoyl-CoA  (cytosol)
   Genes: SL103_RS22275 and SL103_RS25690 and SL103_RS28945 and SL103_RS23790 and SL103_RS03885 and SL103_RS26170 and SL103_RS15010 and SL103_RS26125

12. (S)-Hydroxyoctanoyl-CoA hydro-lyase (rxn03247_c0), EC 4.2.1.17, 4.2.1.74
   (S)-Hydroxyoctanoyl-CoA <=> H2O + (2E)-Octenoyl-CoA  (cytosol)
   Genes: SL103_RS26175 and SL103_RS30120 and SL103_RS13410 and SL103_RS28665 and SL103_RS23330 and SL103_RS02635 and SL103_RS09960 and SL103_RS23690 and SL103_RS26360

13. Decanoyl-CoA:acetyl-CoA C-acyltransferase (rxn03243_c0), EC 2.3.1.16
   Acetyl-CoA + Decanoyl-CoA <=> CoA + 3-Oxododecanoyl-CoA  (cytosol)
   Genes: SL103_RS22275 and SL103_RS25690 and SL103_RS28945 and SL103_RS23790 and SL103_RS03885 and SL103_RS26170 and SL103_RS15010 and SL103_RS26125

14. (S)-3-Hydroxydodecanoyl-CoA:NAD+ oxidoreductase (rxn03242_c0), EC 1.1.1.211, 1.1.1.35
   NAD + (S)-3-Hydroxydodecanoyl-CoA <=> NADH + H+ + 3-Oxododecanoyl-CoA  (cytosol)
   Genes: SL103_RS26175 and SL103_RS11550 and SL103_RS29015 and SL103_RS23785 and SL103_RS24350 and SL103_RS23430

15. (S)-Hydroxyhexanoyl-CoA:NAD+ oxidoreductase (rxn03249_c0), EC 1.1.1.211, 1.1.1.35
   NAD + (S)-Hydroxyhexanoyl-CoA <=> NADH + H+ + 3-Oxohexanoyl-CoA  (cytosol)
   Genes: SL103_RS26175 and SL103_RS11550 and SL103_RS29015 and SL103_RS23785 and SL103_RS24350 and SL103_RS23430

16. butanoyl-CoA:acetyl-CoA C-butanoyltransferase (rxn00874_c0), EC 2.3.1.16, 2.3.1.9
   Acetyl-CoA + Butyryl-CoA <=> CoA + 3-Oxohexanoyl-CoA  (cytosol)
   Genes: (SL103_RS22275 and SL103_RS25690 and SL103_RS28945 and SL103_RS23790 and SL103_RS03885 and SL103_RS26170 and SL103_RS15010 and SL103_RS26125) or (SL103_RS22275 and SL103_RS25690 and SL103_RS28945 and SL103_RS23790 and SL103_RS03885 and SL103_RS02675 and SL103_RS26125 and SL103_RS07530 and SL103_RS15010)

17. (S)-3-Hydroxytetradecanoyl-CoA hydro-lyase (rxn03241_c0), EC 4.2.1.17, 4.2.1.74
   (S)-3-Hydroxytetradecanoyl-CoA <=> H2O + (2E)-Tetradecenoyl-CoA  (cytosol)
   Genes: SL103_RS26175 and SL103_RS30120 and SL103_RS13410 and SL103_RS28665 and SL103_RS23330 and SL103_RS02635 and SL103_RS09960 and SL103_RS23690 and SL103_RS26360

18. (S)-Hydroxyhexanoyl-CoA hydro-lyase (rxn03250_c0), EC 4.2.1.-, 4.2.1.17, 4.2.1.74
   (S)-Hydroxyhexanoyl-CoA => H2O + (2E)-Hexenoyl-CoA  (cytosol)